One subsystem of Slividans (jrvalverde/adyn), a genome-scale metabolic model of Streptomyces coelicolor A3(2): 6 reactions and 17 genes.

reaction | equation | compartment | EC | gene rule | PMID
allantoinase | H2O + Allantoin → H+ + Allantoate | cytoplasm | 3.5.2.5 | SCO6247 | -
allantoicase | H2O + Allantoate → (-)-Ureidoglycolate + Urea | cytoplasm | 3.5.3.4 | SCO6248 | -
Ureidoglycolate hydrolase | 2 H+ + H2O + (-)-Ureidoglycolate → CO2 + 2 Ammonium + Glyoxylate | cytoplasm | 3.5.3.19 | - | -
nitric oxide dioxygenase | 2 O2 + NADH + 2 Nitric oxide → H+ + NAD+ + 2 Nitrate | cytoplasm | 1.14.12.17 | SCO7428 or SCO7094 | -
Nitrate reductase (menaquinol-9) | 2 H+ [cytoplasm] + Menaquinol 9 [cytoplasm] + Nitrate [cytoplasm] → H2O [cytoplasm] + Menaquinone 9 [cytoplasm] + 2 H+ [extracellular] + Nitrite [cytoplasm] | several | 1.7.99.4 | (SCO0216 and SCO0217 and SCO0218 and SCO0219) or (SCO4947 and SCO4948 and SCO4949 and SCO4950) or (SCO6532 and SCO6533 and SCO6534 and SCO6535) or SCO2473 | -
nitric oxide dioxygenase | NADPH + 2 O2 + 2 Nitric oxide → H+ + NADP+ + 2 Nitrate | cytoplasm | 1.14.12.17 | SCO7428 or SCO7094 | -

Subsystem: Nitrogen Metabolism